Transport reactions in an organism that the file does not name (part 7 of 34)
Subsystem of ecMouseGEM_batch (ecModels, model), a genome-scale metabolic model of an organism that the file does not name. It holds 8332 reactions and 580 genes.

1229. Coprostanol ABC bile acid transporter (arm)
   ATP + H2O + Coprostanol -> pmet_MA-R12184  (cytosol)
   Genes: Abcb11 or Abcc2 or Abcc3 or Abcc4

1230. Coprostanol ABC bile acid transporter (No1)
   5.2214e-06 prot_Q9QY30 [cytosol] + pmet_MA-R12184 [cytosol] -> ADP [cytosol] + H+ [cytosol] + Pi [cytosol] + Coprostanol [extracellular]
   Genes: Abcb11

1231. Coprostanol transport via sodium cotransport
   2 Na+ [extracellular] + Coprostanol [extracellular] -> 2 Na+ [cytosol] + Coprostanol [cytosol]
   Genes: Slc10a1 or Slc10a2

1232. Coprostanol ABC bile acid transporter (No2)
   5.2214e-06 prot_Q8VI47 [cytosol] + pmet_MA-R12184 [cytosol] -> ADP [cytosol] + H+ [cytosol] + Pi [cytosol] + Coprostanol [extracellular]
   Genes: Abcc2

1233. Coprostanol ABC bile acid transporter (No3)
   5.2214e-06 prot_B2RX12 [cytosol] + pmet_MA-R12184 [cytosol] -> ADP [cytosol] + H+ [cytosol] + Pi [cytosol] + Coprostanol [extracellular]
   Genes: Abcc3

1234. Deoxycholic acid 3-sulfate transport via bicarbonate countertransport (reversible)
   HCO3- [extracellular] + Deoxycholic acid 3-sulfate [cytosol] -> HCO3- [cytosol] + Deoxycholic acid 3-sulfate [extracellular]
   Genes: Slco1b2

1235. Deoxycholic acid 3-sulfate transport via bicarbonate countertransport
   HCO3- [cytosol] + Deoxycholic acid 3-sulfate [extracellular] -> HCO3- [extracellular] + Deoxycholic acid 3-sulfate [cytosol]
   Genes: Slco1b2

1236. Deoxycholic acid 3-sulfate ABC bile acid transporter (arm)
   ATP + H2O + Deoxycholic acid 3-sulfate -> pmet_MA-R12195  (cytosol)
   Genes: Abcc2 or Abcc3 or Abcc4 or Abcg2

1237. Deoxycholic acid 3-sulfate ABC bile acid transporter (No1)
   5.2214e-06 prot_Q8VI47 [cytosol] + pmet_MA-R12195 [cytosol] -> ADP [cytosol] + H+ [cytosol] + Pi [cytosol] + Deoxycholic acid 3-sulfate [extracellular]
   Genes: Abcc2

1238. Deoxycholic acid 3-sulfate ABC bile acid transporter (No2)
   5.2214e-06 prot_B2RX12 [cytosol] + pmet_MA-R12195 [cytosol] -> ADP [cytosol] + H+ [cytosol] + Pi [cytosol] + Deoxycholic acid 3-sulfate [extracellular]
   Genes: Abcc3

1239. Deoxycholic acid 3-sulfate ABC bile acid transporter (No3)
   5.2214e-06 prot_Q7TMS5 [cytosol] + pmet_MA-R12195 [cytosol] -> ADP [cytosol] + H+ [cytosol] + Pi [cytosol] + Deoxycholic acid 3-sulfate [extracellular]
   Genes: Abcg2

1240. Glycocholic acid 3-sulfate transport via bicarbonate countertransport (reversible)
   HCO3- [extracellular] + Glycocholic acid 3-sulfate [cytosol] -> HCO3- [cytosol] + Glycocholic acid 3-sulfate [extracellular]
   Genes: Slco1b2

1241. Glycocholic acid 3-sulfate transport via bicarbonate countertransport
   HCO3- [cytosol] + Glycocholic acid 3-sulfate [extracellular] -> HCO3- [extracellular] + Glycocholic acid 3-sulfate [cytosol]
   Genes: Slco1b2

1242. Glycocholic acid 3-sulfate ABC bile acid transporter (arm)
   ATP + H2O + Glycocholic acid 3-sulfate -> pmet_MA-R12234  (cytosol)
   Genes: Abcc2 or Abcc3 or Abcc4 or Abcg2

1243. Glycocholic acid 3-sulfate ABC bile acid transporter (No1)
   5.2214e-06 prot_Q8VI47 [cytosol] + pmet_MA-R12234 [cytosol] -> ADP [cytosol] + H+ [cytosol] + Pi [cytosol] + Glycocholic acid 3-sulfate [extracellular]
   Genes: Abcc2

1244. Glycocholic acid 3-sulfate ABC bile acid transporter (No2)
   5.2214e-06 prot_B2RX12 [cytosol] + pmet_MA-R12234 [cytosol] -> ADP [cytosol] + H+ [cytosol] + Pi [cytosol] + Glycocholic acid 3-sulfate [extracellular]
   Genes: Abcc3

1245. Glycocholic acid 3-sulfate ABC bile acid transporter (No3)
   5.2214e-06 prot_Q7TMS5 [cytosol] + pmet_MA-R12234 [cytosol] -> ADP [cytosol] + H+ [cytosol] + Pi [cytosol] + Glycocholic acid 3-sulfate [extracellular]
   Genes: Abcg2

1246. Glycochenodeoxycholic acid 3-sulfate via bicarbonate countertransport (reversible)
   HCO3- [extracellular] + Glycochenodeoxycholic acid 3-sulfate [cytosol] -> HCO3- [cytosol] + Glycochenodeoxycholic acid 3-sulfate [extracellular]
   Genes: Slco1b2

1247. Glycochenodeoxycholic acid 3-sulfate via bicarbonate countertransport
   HCO3- [cytosol] + Glycochenodeoxycholic acid 3-sulfate [extracellular] -> HCO3- [extracellular] + Glycochenodeoxycholic acid 3-sulfate [cytosol]
   Genes: Slco1b2

1248. Glycochenodeoxycholic acid 3-sulfate ABC bile acid transporter (arm)
   ATP + H2O + Glycochenodeoxycholic acid 3-sulfate -> pmet_MA-R12237  (cytosol)
   Genes: Abcc2 or Abcc3 or Abcc4 or Abcg2

1249. Glycochenodeoxycholic acid 3-sulfate ABC bile acid transporter (No1)
   5.2214e-06 prot_Q8VI47 [cytosol] + pmet_MA-R12237 [cytosol] -> ADP [cytosol] + H+ [cytosol] + Pi [cytosol] + Glycochenodeoxycholic acid 3-sulfate [extracellular]
   Genes: Abcc2

1250. Glycochenodeoxycholic acid 3-sulfate ABC bile acid transporter (No2)
   5.2214e-06 prot_B2RX12 [cytosol] + pmet_MA-R12237 [cytosol] -> ADP [cytosol] + H+ [cytosol] + Pi [cytosol] + Glycochenodeoxycholic acid 3-sulfate [extracellular]
   Genes: Abcc3

1251. Glycochenodeoxycholic acid 3-sulfate ABC bile acid transporter (No3)
   5.2214e-06 prot_Q7TMS5 [cytosol] + pmet_MA-R12237 [cytosol] -> ADP [cytosol] + H+ [cytosol] + Pi [cytosol] + Glycochenodeoxycholic acid 3-sulfate [extracellular]
   Genes: Abcg2

1252. Glycodeoxycholic acid 3-sulfate via bicarbonate countertransport (reversible)
   HCO3- [extracellular] + Glycodeoxycholic acid 3-sulfate [cytosol] -> HCO3- [cytosol] + Glycodeoxycholic acid 3-sulfate [extracellular]
   Genes: Slco1b2

1253. Glycodeoxycholic acid 3-sulfate via bicarbonate countertransport
   HCO3- [cytosol] + Glycodeoxycholic acid 3-sulfate [extracellular] -> HCO3- [extracellular] + Glycodeoxycholic acid 3-sulfate [cytosol]
   Genes: Slco1b2

1254. Glycodeoxycholic acid 3-sulfate ABC bile acid transporter (arm)
   ATP + H2O + Glycodeoxycholic acid 3-sulfate -> pmet_MA-R12240  (cytosol)
   Genes: Abcc2 or Abcc3 or Abcc4 or Abcg2

1255. Glycodeoxycholic acid 3-sulfate ABC bile acid transporter (No1)
   5.2214e-06 prot_Q8VI47 [cytosol] + pmet_MA-R12240 [cytosol] -> ADP [cytosol] + H+ [cytosol] + Pi [cytosol] + Glycodeoxycholic acid 3-sulfate [extracellular]
   Genes: Abcc2

1256. Glycodeoxycholic acid 3-sulfate ABC bile acid transporter (No2)
   5.2214e-06 prot_B2RX12 [cytosol] + pmet_MA-R12240 [cytosol] -> ADP [cytosol] + H+ [cytosol] + Pi [cytosol] + Glycodeoxycholic acid 3-sulfate [extracellular]
   Genes: Abcc3

1257. Glycodeoxycholic acid 3-sulfate ABC bile acid transporter (No3)
   5.2214e-06 prot_Q7TMS5 [cytosol] + pmet_MA-R12240 [cytosol] -> ADP [cytosol] + H+ [cytosol] + Pi [cytosol] + Glycodeoxycholic acid 3-sulfate [extracellular]
   Genes: Abcg2

1258. Glycoursodeoxycholic acid 3-sulfate via bicarbonate countertransport (reversible)
   HCO3- [extracellular] + Glycoursodeoxycholic acid 3-sulfate [cytosol] -> HCO3- [cytosol] + Glycoursodeoxycholic acid 3-sulfate [extracellular]
   Genes: Slco1b2

1259. Glycoursodeoxycholic acid 3-sulfate via bicarbonate countertransport
   HCO3- [cytosol] + Glycoursodeoxycholic acid 3-sulfate [extracellular] -> HCO3- [extracellular] + Glycoursodeoxycholic acid 3-sulfate [cytosol]
   Genes: Slco1b2

1260. Glycoursodeoxycholic acid 3-sulfate ABC bile acid transporter (arm)
   ATP + H2O + Glycoursodeoxycholic acid 3-sulfate -> pmet_MA-R12243  (cytosol)
   Genes: Abcc2 or Abcc3 or Abcc4 or Abcg2

1261. Glycoursodeoxycholic acid 3-sulfate ABC bile acid transporter (No1)
   5.2214e-06 prot_Q8VI47 [cytosol] + pmet_MA-R12243 [cytosol] -> ADP [cytosol] + H+ [cytosol] + Pi [cytosol] + Glycoursodeoxycholic acid 3-sulfate [extracellular]
   Genes: Abcc2

1262. Glycoursodeoxycholic acid 3-sulfate ABC bile acid transporter (No2)
   5.2214e-06 prot_B2RX12 [cytosol] + pmet_MA-R12243 [cytosol] -> ADP [cytosol] + H+ [cytosol] + Pi [cytosol] + Glycoursodeoxycholic acid 3-sulfate [extracellular]
   Genes: Abcc3

1263. Glycoursodeoxycholic acid 3-sulfate ABC bile acid transporter (No3)
   5.2214e-06 prot_Q7TMS5 [cytosol] + pmet_MA-R12243 [cytosol] -> ADP [cytosol] + H+ [cytosol] + Pi [cytosol] + Glycoursodeoxycholic acid 3-sulfate [extracellular]
   Genes: Abcg2

1264. hyocholic acid transport via bicarbonate countertransport (reversible)
   HCO3- [extracellular] + Hyocholic acid; gamma-Muricholate [cytosol] -> HCO3- [cytosol] + Hyocholic acid; gamma-Muricholate [extracellular]
   Genes: Slc51a or Slc51b or Slco1b2

1265. hyocholic acid transport via bicarbonate countertransport
   HCO3- [cytosol] + Hyocholic acid; gamma-Muricholate [extracellular] -> HCO3- [extracellular] + Hyocholic acid; gamma-Muricholate [cytosol]
   Genes: Slc51a or Slc51b or Slco1b2

1266. Bile salt transport (hyocholic acid)
   Hyocholic acid; gamma-Muricholate [cytosol] -> Hyocholic acid; gamma-Muricholate [endoplasmic reticulum]

1267. Bile salt transport (hyocholic acid) (reversible)
   Hyocholic acid; gamma-Muricholate [endoplasmic reticulum] -> Hyocholic acid; gamma-Muricholate [cytosol]

1268. hyocholic acid ABC bile acid transporter (arm)
   ATP + H2O + Hyocholic acid; gamma-Muricholate -> pmet_MA-R12262  (cytosol)
   Genes: Abcb11 or Abcc2 or Abcc3

1269. hyocholic acid ABC bile acid transporter (No1)
   5.2214e-06 prot_Q9QY30 [cytosol] + pmet_MA-R12262 [cytosol] -> ADP [cytosol] + H+ [cytosol] + Pi [cytosol] + Hyocholic acid; gamma-Muricholate [extracellular]
   Genes: Abcb11

1270. hyocholic acid transport via sodium cotransport
   2 Na+ [extracellular] + Hyocholic acid; gamma-Muricholate [extracellular] -> 2 Na+ [cytosol] + Hyocholic acid; gamma-Muricholate [cytosol]
   Genes: Slc10a1 or Slc10a2

1271. hyocholic acid ABC bile acid transporter (No2)
   5.2214e-06 prot_Q8VI47 [cytosol] + pmet_MA-R12262 [cytosol] -> ADP [cytosol] + H+ [cytosol] + Pi [cytosol] + Hyocholic acid; gamma-Muricholate [extracellular]
   Genes: Abcc2

1272. hyocholic acid ABC bile acid transporter (No3)
   5.2214e-06 prot_B2RX12 [cytosol] + pmet_MA-R12262 [cytosol] -> ADP [cytosol] + H+ [cytosol] + Pi [cytosol] + Hyocholic acid; gamma-Muricholate [extracellular]
   Genes: Abcc3

1273. Isochenodeoxycholic acid transport via bicarbonate countertransport (reversible)
   HCO3- [extracellular] + Isochenodeoxycholic acid; 3beta,7alpha-Dihydroxy-5beta-cholanic acid [cytosol] -> HCO3- [cytosol] + Isochenodeoxycholic acid; 3beta,7alpha-Dihydroxy-5beta-cholanic acid [extracellular]
   Genes: Slc51a or Slc51b or Slco1b2

1274. Isochenodeoxycholic acid transport via bicarbonate countertransport
   HCO3- [cytosol] + Isochenodeoxycholic acid; 3beta,7alpha-Dihydroxy-5beta-cholanic acid [extracellular] -> HCO3- [extracellular] + Isochenodeoxycholic acid; 3beta,7alpha-Dihydroxy-5beta-cholanic acid [cytosol]
   Genes: Slc51a or Slc51b or Slco1b2

1275. Isochenodeoxycholic acid ABC bile acid transporter (arm)
   ATP + H2O + Isochenodeoxycholic acid; 3beta,7alpha-Dihydroxy-5beta-cholanic acid -> pmet_MA-R12266  (cytosol)
   Genes: Abcb11 or Abcc2 or Abcc3 or Abcc4

1276. Isochenodeoxycholic acid ABC bile acid transporter (No1)
   5.2214e-06 prot_Q9QY30 [cytosol] + pmet_MA-R12266 [cytosol] -> ADP [cytosol] + H+ [cytosol] + Pi [cytosol] + Isochenodeoxycholic acid; 3beta,7alpha-Dihydroxy-5beta-cholanic acid [extracellular]
   Genes: Abcb11

1277. Isochenodeoxycholic acid transport via sodium cotransport
   2 Na+ [extracellular] + Isochenodeoxycholic acid; 3beta,7alpha-Dihydroxy-5beta-cholanic acid [extracellular] -> 2 Na+ [cytosol] + Isochenodeoxycholic acid; 3beta,7alpha-Dihydroxy-5beta-cholanic acid [cytosol]
   Genes: Slc10a1 or Slc10a2

1278. Isochenodeoxycholic acid ABC bile acid transporter (No2)
   5.2214e-06 prot_Q8VI47 [cytosol] + pmet_MA-R12266 [cytosol] -> ADP [cytosol] + H+ [cytosol] + Pi [cytosol] + Isochenodeoxycholic acid; 3beta,7alpha-Dihydroxy-5beta-cholanic acid [extracellular]
   Genes: Abcc2

1279. Isochenodeoxycholic acid ABC bile acid transporter (No3)
   5.2214e-06 prot_B2RX12 [cytosol] + pmet_MA-R12266 [cytosol] -> ADP [cytosol] + H+ [cytosol] + Pi [cytosol] + Isochenodeoxycholic acid; 3beta,7alpha-Dihydroxy-5beta-cholanic acid [extracellular]
   Genes: Abcc3

1280. Isocholic acid transport via bicarbonate countertransport (reversible)
   HCO3- [extracellular] + Isochenodeoxycholic acid; 3beta,7alpha,12alpha-Trihydroxy-5beta-cholanic acid [cytosol] -> HCO3- [cytosol] + Isochenodeoxycholic acid; 3beta,7alpha,12alpha-Trihydroxy-5beta-cholanic acid [extracellular]
   Genes: Slc51a or Slc51b or Slco1b2

1281. Isocholic acid transport via bicarbonate countertransport
   HCO3- [cytosol] + Isochenodeoxycholic acid; 3beta,7alpha,12alpha-Trihydroxy-5beta-cholanic acid [extracellular] -> HCO3- [extracellular] + Isochenodeoxycholic acid; 3beta,7alpha,12alpha-Trihydroxy-5beta-cholanic acid [cytosol]
   Genes: Slc51a or Slc51b or Slco1b2

1282. Isocholic acid ABC bile acid transporter (arm)
   ATP + H2O + Isochenodeoxycholic acid; 3beta,7alpha,12alpha-Trihydroxy-5beta-cholanic acid -> pmet_MA-R12269  (cytosol)
   Genes: Abcb11 or Abcc2 or Abcc3 or Abcc4

1283. Isocholic acid ABC bile acid transporter (No1)
   5.2214e-06 prot_Q9QY30 [cytosol] + pmet_MA-R12269 [cytosol] -> ADP [cytosol] + H+ [cytosol] + Pi [cytosol] + Isochenodeoxycholic acid; 3beta,7alpha,12alpha-Trihydroxy-5beta-cholanic acid [extracellular]
   Genes: Abcb11

1284. Isocholic acid transport via sodium cotransport
   2 Na+ [extracellular] + Isochenodeoxycholic acid; 3beta,7alpha,12alpha-Trihydroxy-5beta-cholanic acid [extracellular] -> 2 Na+ [cytosol] + Isochenodeoxycholic acid; 3beta,7alpha,12alpha-Trihydroxy-5beta-cholanic acid [cytosol]
   Genes: Slc10a1 or Slc10a2

1285. Isocholic acid ABC bile acid transporter (No2)
   5.2214e-06 prot_Q8VI47 [cytosol] + pmet_MA-R12269 [cytosol] -> ADP [cytosol] + H+ [cytosol] + Pi [cytosol] + Isochenodeoxycholic acid; 3beta,7alpha,12alpha-Trihydroxy-5beta-cholanic acid [extracellular]
   Genes: Abcc2

1286. Isocholic acid ABC bile acid transporter (No3)
   5.2214e-06 prot_B2RX12 [cytosol] + pmet_MA-R12269 [cytosol] -> ADP [cytosol] + H+ [cytosol] + Pi [cytosol] + Isochenodeoxycholic acid; 3beta,7alpha,12alpha-Trihydroxy-5beta-cholanic acid [extracellular]
   Genes: Abcc3

1287. Lithocholic acid 3-sulfate transport via bicarbonate countertransport (reversible)
   HCO3- [extracellular] + Lithocholic acid 3-sulfate [cytosol] -> HCO3- [cytosol] + Lithocholic acid 3-sulfate [extracellular]
   Genes: Slco1b2

1288. Lithocholic acid 3-sulfate transport via bicarbonate countertransport
   HCO3- [cytosol] + Lithocholic acid 3-sulfate [extracellular] -> HCO3- [extracellular] + Lithocholic acid 3-sulfate [cytosol]
   Genes: Slco1b2

1289. Lithocholic acid 3-sulfate ABC bile acid transporter (arm)
   ATP + H2O + Lithocholic acid 3-sulfate -> pmet_MA-R12280  (cytosol)
   Genes: Abcc2 or Abcc3 or Abcc4 or Abcg2

1290. Lithocholic acid 3-sulfate ABC bile acid transporter (No1)
   5.2214e-06 prot_Q8VI47 [cytosol] + pmet_MA-R12280 [cytosol] -> ADP [cytosol] + H+ [cytosol] + Pi [cytosol] + Lithocholic acid 3-sulfate [extracellular]
   Genes: Abcc2

1291. Lithocholic acid 3-sulfate ABC bile acid transporter (No2)
   5.2214e-06 prot_B2RX12 [cytosol] + pmet_MA-R12280 [cytosol] -> ADP [cytosol] + H+ [cytosol] + Pi [cytosol] + Lithocholic acid 3-sulfate [extracellular]
   Genes: Abcc3

1292. Lithocholic acid 3-sulfate ABC bile acid transporter (No3)
   5.2214e-06 prot_Q7TMS5 [cytosol] + pmet_MA-R12280 [cytosol] -> ADP [cytosol] + H+ [cytosol] + Pi [cytosol] + Lithocholic acid 3-sulfate [extracellular]
   Genes: Abcg2

1293. Taurocholic acid 3-sulfate transport via bicarbonate countertransport (reversible)
   HCO3- [extracellular] + Taurocholic acid 3-sulfate [cytosol] -> HCO3- [cytosol] + Taurocholic acid 3-sulfate [extracellular]
   Genes: Slco1b2

1294. MA-R06204
   HCO3- [cytosol] + prostaglandin F2beta [extracellular] + S-glutathionyl-ethacrynic acid [cytosol] -> HCO3- [extracellular] + prostaglandin F2beta [cytosol] + S-glutathionyl-ethacrynic acid [extracellular]
   Genes: Slco1b2

1295. Taurochenodeoxycholic acid 3-sulfate transport via bicarbonate countertransport (reversible)
   HCO3- [extracellular] + Taurochenodeoxycholic acid 3-sulfate [cytosol] -> HCO3- [cytosol] + Taurochenodeoxycholic acid 3-sulfate [extracellular]
   Genes: Slco1b2

1296. MA-R06206
   HCO3- [cytosol] + prostaglandin G2 [extracellular] + S-glutathionyl-2-4-dinitrobenzene [cytosol] -> HCO3- [extracellular] + prostaglandin G2 [cytosol] + S-glutathionyl-2-4-dinitrobenzene [extracellular]
   Genes: Slco1b2

1297. Taurodeoxycholic acid 3-sulfate transport via bicarbonate countertransport (reversible)
   HCO3- [extracellular] + Taurodeoxycholic acid 3-sulfate [cytosol] -> HCO3- [cytosol] + Taurodeoxycholic acid 3-sulfate [extracellular]
   Genes: Slco1b2

1298. MA-R06207
   HCO3- [cytosol] + prostaglandin G2 [extracellular] + S-glutathionyl-ethacrynic acid [cytosol] -> HCO3- [extracellular] + prostaglandin G2 [cytosol] + S-glutathionyl-ethacrynic acid [extracellular]
   Genes: Slco1b2

1299. taurohyocholic acid transport via bicarbonate countertransport (reversible)
   HCO3- [extracellular] + Taurohyocholic acid; N-(3alpha,6alpha,7alpha-Trihydroxy-5beta-cholan-24-oyl)taurine [cytosol] -> HCO3- [cytosol] + Taurohyocholic acid; N-(3alpha,6alpha,7alpha-Trihydroxy-5beta-cholan-24-oyl)taurine [extracellular]
   Genes: Slc51a or Slc51b or Slco1b2

1300. MA-R06209
   HCO3- [cytosol] + prostaglandin H2 [extracellular] + S-glutathionyl-2-4-dinitrobenzene [cytosol] -> HCO3- [extracellular] + prostaglandin H2 [cytosol] + S-glutathionyl-2-4-dinitrobenzene [extracellular]
   Genes: Slco1b2

1301. Tauroursodeoxycholic acid 3-sulfate transport via bicarbonate countertransport (reversible)
   HCO3- [extracellular] + Tauroursodeoxycholic acid 3-sulfate [cytosol] -> HCO3- [cytosol] + Tauroursodeoxycholic acid 3-sulfate [extracellular]
   Genes: Slco1b2

1302. MA-R06210
   HCO3- [cytosol] + prostaglandin H2 [extracellular] + S-glutathionyl-ethacrynic acid [cytosol] -> HCO3- [extracellular] + prostaglandin H2 [cytosol] + S-glutathionyl-ethacrynic acid [extracellular]
   Genes: Slco1b2

1303. Ursocholic acid transport via bicarbonate countertransport (reversible)
   HCO3- [extracellular] + Ursocholic acid; 3alpha,7beta,12alpha-Trihydroxy-5beta-cholan-24-oic acid; 3alpha,7beta,12alpha-Trihydroxy-5beta-cholanic acid; 7beta-Hydroxyisocholic acid; 7-Epicholic acid [cytosol] -> HCO3- [cytosol] + Ursocholic acid; 3alpha,7beta,12alpha-Trihydroxy-5beta-cholan-24-oic acid; 3alpha,7beta,12alpha-Trihydroxy-5beta-cholanic acid; 7beta-Hydroxyisocholic acid; 7-Epicholic acid [extracellular]
   Genes: Slc51a or Slc51b or Slco1b2

1304. MA-R06211
   glutathionyl-leukotriene C4 [cytosol] + HCO3- [cytosol] + prostaglandin I2 [extracellular] -> glutathionyl-leukotriene C4 [extracellular] + HCO3- [extracellular] + prostaglandin I2 [cytosol]
   Genes: Slco1b2

1305. Ursodeoxycholic acid 3-sulfate transport via bicarbonate countertransport (reversible)
   HCO3- [extracellular] + Ursodeoxycholic acid 3-sulfate [cytosol] -> HCO3- [cytosol] + Ursodeoxycholic acid 3-sulfate [extracellular]
   Genes: Slco1b2

1306. MA-R06212
   HCO3- [cytosol] + prostaglandin I2 [extracellular] + S-glutathionyl-2-4-dinitrobenzene [cytosol] -> HCO3- [extracellular] + prostaglandin I2 [cytosol] + S-glutathionyl-2-4-dinitrobenzene [extracellular]
   Genes: Slco1b2

1307. Ursodeoxycholic acid transport via bicarbonate countertransport (reversible)
   HCO3- [extracellular] + ursodeoxycholate [cytosol] -> HCO3- [cytosol] + ursodeoxycholate [extracellular]
   Genes: Slc51a or Slc51b or Slco1b2

1308. MA-R06213
   HCO3- [cytosol] + prostaglandin I2 [extracellular] + S-glutathionyl-ethacrynic acid [cytosol] -> HCO3- [extracellular] + prostaglandin I2 [cytosol] + S-glutathionyl-ethacrynic acid [extracellular]
   Genes: Slco1b2

1309. MA-R06274
   prostaglandin I2 [cytosol] -> prostaglandin I2 [extracellular]
   Genes: Slc22a19

1310. MA-R08937
   HCO3- [cytosol] + prostaglandin I2 [extracellular] -> HCO3- [extracellular] + prostaglandin I2 [cytosol]

1311. MA-R01309
   prostaglandin I2 [cytosol] -> prostaglandin I2 [endoplasmic reticulum]

1312. (reversible)
   prostaglandin I2 [endoplasmic reticulum] -> prostaglandin I2 [cytosol]

1313. Formation of Prostaglandin I2
   prostaglandin I2 -> 15-Keto-Prostaglandin F2A  (cytosol)

1314. Transport of 15-Keto-Prostaglandin F2A, Lactate Antiport, EC 3.1.1.4
   L-lactate [extracellular] + 15-Keto-Prostaglandin F2A [cytosol] -> L-lactate [cytosol] + 15-Keto-Prostaglandin F2A [extracellular]

1315. Transport of 15-Keto-Prostaglandin F2A, Lactate Antiport (reversible), EC 3.1.1.4
   L-lactate [cytosol] + 15-Keto-Prostaglandin F2A [extracellular] -> L-lactate [extracellular] + 15-Keto-Prostaglandin F2A [cytosol]

1316. Formation of Prostaglandin I2 (reversible)
   15-Keto-Prostaglandin F2A -> prostaglandin I2  (cytosol)

1317. MA-R05998
   H+ [extracellular] + L-lactate [extracellular] -> H+ [cytosol] + L-lactate [cytosol]
   Genes: Slc16a1 or Slc16a3 or Slc16a4 or Slc16a5 or Slc16a6 or Slc16a7 or Slc16a8

1318. MA-R06018
   L-lactate [cytosol] + pyruvate [extracellular] -> L-lactate [extracellular] + pyruvate [cytosol]
   Genes: Slc16a1 or Slc16a3 or Slc16a4 or Slc16a5 or Slc16a6 or Slc16a7 or Slc16a8

1319. MA-R08515
   L-lactate [extracellular] + Na+ [extracellular] -> L-lactate [cytosol] + Na+ [cytosol]
   Genes: Slc5a8

1320. MA-R06042
   L-lactate [cytosol] + propanoate [extracellular] -> L-lactate [extracellular] + propanoate [cytosol]
   Genes: Slc16a1 or Slc16a3 or Slc16a4 or Slc16a5 or Slc16a6 or Slc16a7 or Slc16a8

1321. Transport of Prostaglandin A2, Lactate Antiport
   L-lactate [extracellular] + prostaglandin A2 [cytosol] -> L-lactate [cytosol] + prostaglandin A2 [extracellular]

1322. MA-R06049
   L-lactate [cytosol] + retinoate [extracellular] -> L-lactate [extracellular] + retinoate [cytosol]
   Genes: Slc16a1 or Slc16a3 or Slc16a4 or Slc16a5 or Slc16a6 or Slc16a7 or Slc16a8

1323. Transport of Prostaglandin J2, Lactate Antiport
   L-lactate [extracellular] + prostaglandin J2 [cytosol] -> L-lactate [cytosol] + prostaglandin J2 [extracellular]

1324. MA-R09622
   L-lactate [cytosol] + urate [extracellular] -> L-lactate [extracellular] + urate [cytosol]
   Genes: Slc22a12

1325. Transport of Prostaglandin E3, Lactate Antiport
   L-lactate [extracellular] + prostaglandin E3 [cytosol] -> L-lactate [cytosol] + prostaglandin E3 [extracellular]

1326. MA-R05411
   H+ [cytosol] + L-lactate [cytosol] -> H+ [mitochondria] + L-lactate [mitochondria]
   Genes: Slc16a1

1327. (reversible)
   H+ [mitochondria] + L-lactate [mitochondria] -> H+ [cytosol] + L-lactate [cytosol]
   Genes: Slc16a1

1328. MA-R03007
   H+ [cytosol] + L-lactate [cytosol] -> H+ [peroxisome] + L-lactate [peroxisome]
   Genes: Slc16a1

1329. Lactate Transport
   L-lactate [peroxisome] -> L-lactate [cytosol]

1330. Transport of L-Lactate via Diffusion, Mitochondrial, EC 2.3.1.21
   L-lactate [cytosol] -> L-lactate [mitochondria]
   Genes: Aqp9

1331. Transport of Prostaglandin A2, Lactate Antiport (reversible)
   L-lactate [cytosol] + prostaglandin A2 [extracellular] -> L-lactate [extracellular] + prostaglandin A2 [cytosol]

1332. Transport of 6-Oxo-Prostaglandin F1Alpha, Lactate Antiport
   6-oxo-prostaglandin F1alpha [cytosol] + L-lactate [extracellular] -> L-lactate [cytosol] + 6-oxo-prostaglandin F1alpha [extracellular]

1333. Transport of 6-Oxo-Prostaglandin F1Alpha, Lactate Antiport (reversible)
   L-lactate [cytosol] + 6-oxo-prostaglandin F1alpha [extracellular] -> 6-oxo-prostaglandin F1alpha [cytosol] + L-lactate [extracellular]

1334. Transport of 6-Oxo-Prostaglandin F1Alpha, Intracellular (reversible)
   6-oxo-prostaglandin F1alpha [cytosol] -> 6-oxo-prostaglandin F1alpha [endoplasmic reticulum]

1335. Transport of 6-Oxo-Prostaglandin F1Alpha, Intracellular
   6-oxo-prostaglandin F1alpha [endoplasmic reticulum] -> 6-oxo-prostaglandin F1alpha [cytosol]

1336. Transport of 15-Deoxy-Pgd2, Antiport with Lactate
   15-deoxy-PGD2 [cytosol] + L-lactate [extracellular] -> L-lactate [cytosol] + 15-deoxy-PGD2 [extracellular]

1337. Transport of 15-Deoxy-Pgd2, Antiport with Lactate (reversible)
   L-lactate [cytosol] + 15-deoxy-PGD2 [extracellular] -> 15-deoxy-PGD2 [cytosol] + L-lactate [extracellular]

1338. (reversible)
   L-lactate [extracellular] + pyruvate [cytosol] -> L-lactate [cytosol] + pyruvate [extracellular]
   Genes: Slc16a1 or Slc16a3 or Slc16a4 or Slc16a5 or Slc16a6 or Slc16a7 or Slc16a8

1339. Transport of Prostaglandin J2, Lactate Antiport (reversible)
   L-lactate [cytosol] + prostaglandin J2 [extracellular] -> L-lactate [extracellular] + prostaglandin J2 [cytosol]

1340. (reversible)
   formate [cytosol] + L-lactate [extracellular] -> formate [extracellular] + L-lactate [cytosol]
   Genes: Slc16a1 or Slc16a3 or Slc16a4 or Slc16a5 or Slc16a6 or Slc16a7 or Slc16a8

1341. (reversible)
   formate [extracellular] + pyruvate [cytosol] -> formate [cytosol] + pyruvate [extracellular]
   Genes: Slc16a1 or Slc16a3 or Slc16a4 or Slc16a5 or Slc16a6 or Slc16a7 or Slc16a8

1342. MA-R06040
   formate [cytosol] + retinoate [extracellular] -> formate [extracellular] + retinoate [cytosol]
   Genes: Slc16a1 or Slc16a3 or Slc16a4 or Slc16a5 or Slc16a6 or Slc16a7 or Slc16a8

1343. (reversible)
   formate [extracellular] + propanoate [cytosol] -> formate [cytosol] + propanoate [extracellular]
   Genes: Slc16a1 or Slc16a3 or Slc16a4 or Slc16a5 or Slc16a6 or Slc16a7 or Slc16a8

1344. MA-R06529
   chloride [extracellular] + 2 formate [cytosol] -> chloride [cytosol] + 2 formate [extracellular]
   Genes: Slc26a4

1345. (reversible)
   formate [extracellular] + retinoate [cytosol] -> formate [cytosol] + retinoate [extracellular]
   Genes: Slc16a1 or Slc16a3 or Slc16a4 or Slc16a5 or Slc16a6 or Slc16a7 or Slc16a8

1346. MA-R08670
   2 chloride [extracellular] + formate [cytosol] -> 2 chloride [cytosol] + formate [extracellular]
   Genes: Slc26a6

1347. MA-R04944
   formate [cytosol] -> formate [mitochondria]
   Genes: Slc19a1

1348. (reversible)
   formate [mitochondria] -> formate [cytosol]
   Genes: Slc19a1

1349. MA-R08871
   formate [cytosol] -> formate [nucleus]

1350. (reversible)
   formate [nucleus] -> formate [cytosol]

1351. MA-R04942
   formate [cytosol] -> formate [endoplasmic reticulum]
   Genes: Slc19a1

1352. (reversible)
   formate [endoplasmic reticulum] -> formate [cytosol]
   Genes: Slc19a1

1353. (reversible)
   butyrate [extracellular] + formate [cytosol] -> butyrate [cytosol] + formate [extracellular]
   Genes: Slc16a1 or Slc16a3 or Slc16a4 or Slc16a5 or Slc16a6 or Slc16a7 or Slc16a8

1354. (reversible)
   acetate [extracellular] + butyrate [cytosol] -> acetate [cytosol] + butyrate [extracellular]
   Genes: Slc16a1 or Slc16a3 or Slc16a4 or Slc16a5 or Slc16a6 or Slc16a7 or Slc16a8

1355. (reversible)
   butyrate [extracellular] + propanoate [cytosol] -> butyrate [cytosol] + propanoate [extracellular]
   Genes: Slc16a1 or Slc16a3 or Slc16a4 or Slc16a5 or Slc16a6 or Slc16a7 or Slc16a8

1356. (reversible)
   acetoacetate [extracellular] + butyrate [cytosol] -> acetoacetate [cytosol] + butyrate [extracellular]
   Genes: Slc16a1 or Slc16a3 or Slc16a4 or Slc16a5 or Slc16a6 or Slc16a7 or Slc16a8

1357. (reversible)
   butyrate [extracellular] + retinoate [cytosol] -> butyrate [cytosol] + retinoate [extracellular]
   Genes: Slc16a1 or Slc16a3 or Slc16a4 or Slc16a5 or Slc16a6 or Slc16a7 or Slc16a8

1358. (reversible)
   butyrate [cytosol] + L-lactate [extracellular] -> butyrate [extracellular] + L-lactate [cytosol]
   Genes: Slc16a1 or Slc16a3 or Slc16a4 or Slc16a5 or Slc16a6 or Slc16a7 or Slc16a8

1359. (arm)
   butyrate -> pmet_MA-R00155  (extracellular)
   Genes: Cd36 or Fabp1 or Fabp12 or Fabp2 or Fabp3 or Fabp4 or Fabp5 or Fabp6 or Fabp7 or Fabp9 or Slc27a1 or Slc27a3 or Slc27a4 or Slc27a6

1360. (No1)
   4.6296e-05 prot_Q08857 [cytosol] + pmet_MA-R00155 [extracellular] -> butyrate [cytosol]
   Genes: Cd36

1361. Butyrate Transport by Smct1 (reversible)
   butyrate [cytosol] + Na+ [cytosol] -> butyrate [extracellular] + Na+ [extracellular]
   Genes: Slc5a8

1362. Butyrate Transport via Proton Symport, Reversible (reversible)
   butyrate [cytosol] + H+ [cytosol] -> butyrate [extracellular] + H+ [extracellular]
   Genes: Slc16a1

1363. (reversible) (arm)
   butyrate -> pmet_MA-R00155_REV  (cytosol)
   Genes: Cd36 or Fabp1 or Fabp12 or Fabp2 or Fabp3 or Fabp4 or Fabp5 or Fabp6 or Fabp7 or Fabp9 or Slc27a1 or Slc27a3 or Slc27a4 or Slc27a6

1364. (reversible) (No1)
   4.6296e-05 prot_Q08857 [cytosol] + pmet_MA-R00155_REV [cytosol] -> butyrate [extracellular]
   Genes: Cd36

1365. (reversible) (No2)
   4.6296e-05 prot_P12710 [cytosol] + pmet_MA-R00155_REV [cytosol] -> butyrate [extracellular]
   Genes: Fabp1

1366. (reversible) (No3)
   4.6296e-05 prot_Q9DAK4 [cytosol] + pmet_MA-R00155_REV [cytosol] -> butyrate [extracellular]
   Genes: Fabp12

1367. (reversible) (No4)
   4.6296e-05 prot_P55050 [cytosol] + pmet_MA-R00155_REV [cytosol] -> butyrate [extracellular]
   Genes: Fabp2

1368. (reversible) (No5)
   4.6296e-05 prot_P11404 [cytosol] + pmet_MA-R00155_REV [cytosol] -> butyrate [extracellular]
   Genes: Fabp3

1369. (reversible) (No6)
   4.6296e-05 prot_P04117 [cytosol] + pmet_MA-R00155_REV [cytosol] -> butyrate [extracellular]
   Genes: Fabp4

1370. (reversible) (No7)
   4.6296e-05 prot_Q05816 [cytosol] + pmet_MA-R00155_REV [cytosol] -> butyrate [extracellular]
   Genes: Fabp5

1371. (reversible) (No8)
   4.6296e-05 prot_P51162 [cytosol] + pmet_MA-R00155_REV [cytosol] -> butyrate [extracellular]
   Genes: Fabp6

1372. (reversible) (No9)
   4.6296e-05 prot_P51880 [cytosol] + pmet_MA-R00155_REV [cytosol] -> butyrate [extracellular]
   Genes: Fabp7

1373. (reversible) (No10)
   4.6296e-05 prot_O08716 [cytosol] + pmet_MA-R00155_REV [cytosol] -> butyrate [extracellular]
   Genes: Fabp9

1374. (reversible) (No11)
   4.6296e-05 prot_Q60714 [cytosol] + pmet_MA-R00155_REV [cytosol] -> butyrate [extracellular]
   Genes: Slc27a1

1375. (reversible) (No12)
   4.6296e-05 prot_O88561 [cytosol] + pmet_MA-R00155_REV [cytosol] -> butyrate [extracellular]
   Genes: Slc27a3

1376. (reversible) (No13)
   4.6296e-05 prot_Q91VE0 [cytosol] + pmet_MA-R00155_REV [cytosol] -> butyrate [extracellular]
   Genes: Slc27a4

1377. (reversible) (No14)
   4.6296e-05 prot_E9Q9W4 [cytosol] + pmet_MA-R00155_REV [cytosol] -> butyrate [extracellular]
   Genes: Slc27a6

1378. (No2)
   4.6296e-05 prot_P12710 [cytosol] + pmet_MA-R00155 [extracellular] -> butyrate [cytosol]
   Genes: Fabp1

1379. (No3)
   pmet_MA-R00155 [extracellular] + 4.6296e-05 prot_Q9DAK4 [cytosol] -> butyrate [cytosol]
   Genes: Fabp12

1380. (No4)
   pmet_MA-R00155 [extracellular] + 4.6296e-05 prot_P55050 [cytosol] -> butyrate [cytosol]
   Genes: Fabp2

1381. (No5)
   pmet_MA-R00155 [extracellular] + 4.6296e-05 prot_P11404 [cytosol] -> butyrate [cytosol]
   Genes: Fabp3

1382. (No6)
   pmet_MA-R00155 [extracellular] + 4.6296e-05 prot_P04117 [cytosol] -> butyrate [cytosol]
   Genes: Fabp4

1383. (No7)
   pmet_MA-R00155 [extracellular] + 4.6296e-05 prot_Q05816 [cytosol] -> butyrate [cytosol]
   Genes: Fabp5

1384. (No8)
   pmet_MA-R00155 [extracellular] + 4.6296e-05 prot_P51162 [cytosol] -> butyrate [cytosol]
   Genes: Fabp6

1385. (No9)
   pmet_MA-R00155 [extracellular] + 4.6296e-05 prot_P51880 [cytosol] -> butyrate [cytosol]
   Genes: Fabp7

1386. (No10)
   pmet_MA-R00155 [extracellular] + 4.6296e-05 prot_O08716 [cytosol] -> butyrate [cytosol]
   Genes: Fabp9

1387. (No11)
   4.6296e-05 prot_Q60714 [cytosol] + pmet_MA-R00155 [extracellular] -> butyrate [cytosol]
   Genes: Slc27a1

1388. (No12)
   4.6296e-05 prot_O88561 [cytosol] + pmet_MA-R00155 [extracellular] -> butyrate [cytosol]
   Genes: Slc27a3

1389. (No13)
   4.6296e-05 prot_Q91VE0 [cytosol] + pmet_MA-R00155 [extracellular] -> butyrate [cytosol]
   Genes: Slc27a4

1390. (No14)
   pmet_MA-R00155 [extracellular] + 4.6296e-05 prot_E9Q9W4 [cytosol] -> butyrate [cytosol]
   Genes: Slc27a6

1391. Transport of Prostaglandin E3, Lactate Antiport (reversible)
   L-lactate [cytosol] + prostaglandin E3 [extracellular] -> L-lactate [extracellular] + prostaglandin E3 [cytosol]

1392. (reversible)
   L-lactate [extracellular] + propanoate [cytosol] -> L-lactate [cytosol] + propanoate [extracellular]
   Genes: Slc16a1 or Slc16a3 or Slc16a4 or Slc16a5 or Slc16a6 or Slc16a7 or Slc16a8

1393. Propionate Transport, Diffusion
   propanoate [extracellular] -> propanoate [cytosol]

1394. MA-R06017
   propanoate [cytosol] + pyruvate [extracellular] -> propanoate [extracellular] + pyruvate [cytosol]
   Genes: Slc16a1 or Slc16a3 or Slc16a4 or Slc16a5 or Slc16a6 or Slc16a7 or Slc16a8

1395. Propionate Transport by Smct1
   Na+ [extracellular] + propanoate [extracellular] -> Na+ [cytosol] + propanoate [cytosol]
   Genes: Slc5a8

1396. MA-R06044
   propanoate [cytosol] + retinoate [extracellular] -> propanoate [extracellular] + retinoate [cytosol]
   Genes: Slc16a1 or Slc16a3 or Slc16a4 or Slc16a5 or Slc16a6 or Slc16a7 or Slc16a8

1397. (reversible)
   propanoate [extracellular] + pyruvate [cytosol] -> propanoate [cytosol] + pyruvate [extracellular]
   Genes: Slc16a1 or Slc16a3 or Slc16a4 or Slc16a5 or Slc16a6 or Slc16a7 or Slc16a8

1398. Propionate Transport, Diffusion
   propanoate [cytosol] -> propanoate [mitochondria]

1399. Propionate Transport by Smct1 (reversible)
   Na+ [cytosol] + propanoate [cytosol] -> Na+ [extracellular] + propanoate [extracellular]
   Genes: Slc5a8

1400. (reversible)
   propanoate [extracellular] + retinoate [cytosol] -> propanoate [cytosol] + retinoate [extracellular]
   Genes: Slc16a1 or Slc16a3 or Slc16a4 or Slc16a5 or Slc16a6 or Slc16a7 or Slc16a8

1401. (reversible)
   retinoate [extracellular] -> retinoate [cytosol]

1402. MA-R08721
   retinoate [cytosol] -> retinoate [extracellular]

1403. MA-R08722
   retinoate [cytosol] -> retinoate [endoplasmic reticulum]

1404. Retinoate Transport, Nuclear, EC 1.5.1.12
   retinoate [cytosol] -> retinoate [nucleus]

1405. Retinoate Transport, Nuclear (reversible), EC 1.5.1.12
   retinoate [nucleus] -> retinoate [cytosol]

1406. (reversible)
   acetoacetate [extracellular] + retinoate [cytosol] -> acetoacetate [cytosol] + retinoate [extracellular]
   Genes: Slc16a1 or Slc16a3 or Slc16a4 or Slc16a5 or Slc16a6 or Slc16a7 or Slc16a8

1407. (reversible)
   pyruvate [extracellular] + retinoate [cytosol] -> pyruvate [cytosol] + retinoate [extracellular]
   Genes: Slc16a1 or Slc16a3 or Slc16a4 or Slc16a5 or Slc16a6 or Slc16a7 or Slc16a8

1408. MA-R04930
   H+ [cytosol] + pyruvate [cytosol] -> H+ [peroxisome] + pyruvate [peroxisome]
   Genes: Slc16a1 or Slc16a3 or Slc16a4 or Slc16a5 or Slc16a6 or Slc16a7 or Slc16a8

1409. (reversible)
   H+ [peroxisome] + pyruvate [peroxisome] -> H+ [cytosol] + pyruvate [cytosol]
   Genes: Slc16a1 or Slc16a3 or Slc16a4 or Slc16a5 or Slc16a6 or Slc16a7 or Slc16a8

1410. Pyruvate Transport by Smct1 (reversible)
   Na+ [cytosol] + pyruvate [cytosol] -> Na+ [extracellular] + pyruvate [extracellular]
   Genes: Slc5a8

1411. Pyruvate Transport by Smct1
   Na+ [extracellular] + pyruvate [extracellular] -> Na+ [cytosol] + pyruvate [cytosol]
   Genes: Slc5a8

1412. (reversible)
   acetate [extracellular] + retinoate [cytosol] -> acetate [cytosol] + retinoate [extracellular]
   Genes: Slc16a1 or Slc16a3 or Slc16a4 or Slc16a5 or Slc16a6 or Slc16a7 or Slc16a8

1413. (reversible)
   L-lactate [extracellular] + retinoate [cytosol] -> L-lactate [cytosol] + retinoate [extracellular]
   Genes: Slc16a1 or Slc16a3 or Slc16a4 or Slc16a5 or Slc16a6 or Slc16a7 or Slc16a8

1414. MA-R06269
   prostaglandin E3 [cytosol] -> prostaglandin E3 [extracellular]

1415. (reversible)
   prostaglandin E3 [extracellular] -> prostaglandin E3 [cytosol]

1416. Transport of Prostaglandin E3, Intracellular (reversible)
   prostaglandin E3 [cytosol] -> prostaglandin E3 [nucleus]

1417. Transport of Prostaglandin E3, Intracellular
   prostaglandin E3 [nucleus] -> prostaglandin E3 [cytosol]

1418. Transport of Prostaglandin J2, Diffusion
   prostaglandin J2 [cytosol] -> prostaglandin J2 [extracellular]

1419. Transport of Prostaglandin J2, Diffusion (reversible)
   prostaglandin J2 [extracellular] -> prostaglandin J2 [cytosol]

1420. MA-R06260
   prostaglandin A2 [cytosol] -> prostaglandin A2 [extracellular]

1421. (reversible)
   prostaglandin A2 [extracellular] -> prostaglandin A2 [cytosol]

1422. Transport of Prostaglandin A2, Intracellular (reversible)
   prostaglandin A2 [cytosol] -> prostaglandin A2 [mitochondria]

1423. Transport of Prostaglandin A2, Intracellular
   prostaglandin A2 [mitochondria] -> prostaglandin A2 [cytosol]

1424. Transport of Prostaglandin A2, Intracellular (reversible)
   prostaglandin A2 [cytosol] -> prostaglandin A2 [endoplasmic reticulum]

1425. Transport of Prostaglandin A2, Intracellular
   prostaglandin A2 [endoplasmic reticulum] -> prostaglandin A2 [cytosol]

1426. (reversible)
   H+ [peroxisome] + L-lactate [peroxisome] -> H+ [cytosol] + L-lactate [cytosol]
   Genes: Slc16a1

1427. MA-R05446
   ATP [cytosol] + H2O [cytosol] + urate [cytosol] -> ADP [cytosol] + H+ [cytosol] + Pi [cytosol] + urate [extracellular]
   Genes: Abcc4

1428. MA-R09198
   urate [extracellular] -> urate [cytosol]
   Genes: Slc2a9

1429. (reversible)
   prostaglandin I2 [extracellular] -> prostaglandin I2 [cytosol]
   Genes: Slc22a19

1430. MA-R06532
   2 chloride [extracellular] + HCO3- [cytosol] -> 2 chloride [cytosol] + HCO3- [extracellular]
   Genes: Slc26a6 or Slc4a10 or Slc4a8

1431. MA-R06534
   chloride [extracellular] + 2 HCO3- [cytosol] -> chloride [cytosol] + 2 HCO3- [extracellular]
   Genes: Slc26a2 or Slc26a7 or Slc26a8 or Slc26a9

1432. MA-R07651
   estradiol-17beta 3-glucuronide [extracellular] + HCO3- [cytosol] -> estradiol-17beta 3-glucuronide [cytosol] + HCO3- [extracellular]
   Genes: Slco1a4 or Slco1b2 or Slco1c1 or Slco4a1

1433. MA-R07650
   ATP [cytosol] + estradiol-17beta 3-glucuronide [cytosol] + H2O [cytosol] -> ADP [cytosol] + estradiol-17beta 3-glucuronide [extracellular] + H+ [cytosol] + Pi [cytosol]
   Genes: Abcc4